AGORA2 Klebsiella pneumoniae VAKPC252: Flavonoid, isoflavonoid, and polyphenol metabolism
Organism: Klebsiella pneumoniae VAKPC252
24 reactions and 24 genes.
Reactions are grouped by the subsystem they have in other AGORA2 strains.

- Protein N6,N6-dimethyl-L-lysine + S-Adenosyl-L-methionine <=> Protein N6,N6,N6-trimethyl-L-lysine + S-Adenosyl-L-homocysteine in the cytoplasm. S-Adenosyl-L-methionine:cytochrome-c-L-lysine N6-methyltransferase, encoded by HK40_RS06180.
- S-Adenosyl-L-methionine + Calmodulin L-lysine <=> S-Adenosyl-L-homocysteine + Calmodulin N6-methyl-L-lysine + H+ in the cytoplasm. S-Adenosyl-L-methionine:calmodulin-L-lysine N6-methyltransferase, encoded by HK40_RS06180.
- 16-Methoxy-2,3-dihydro-3-hydroxytabersonine + S-Adenosyl-L-methionine <=> S-Adenosyl-L-homocysteine + Deacetoxyvindoline + H+ in the cytoplasm. S-adenosyl-L-methionine:16-methoxy-2,3-dihydro-3-hydroxytabersonine N-methyltransferase, encoded by HK40_RS08315 or WP_002888841.1.
- S-Adenosyl-L-methionine + Apigenin <=> Acacetin + S-Adenosyl-L-homocysteine + H+ in the cytoplasm. S-Adenosyl-L-methionine:5,7,4-trihydroxyflavone 4-O-methyltransferase, encoded by HK40_RS01120 or WP_002907788.1.
- 2,7-Dihydroxy-4-methoxyisoflavanone <=> Formononetin + H2O in the cytoplasm. 2,7-dihydroxy-4-methoxyisoflavanone hydro-lyase, encoded by WP_002894164.1.
- Caffeoyl-CoA + Pelargonidin 3,5-di-beta-D-glucoside <=> CoA + H+ + Pelargonidin 3-glucoside 5-caffeoylglucoside in the cytoplasm. hydroxycinnamoyl-CoA:anthocyanidin 3,5-diglucoside 5-O-glucoside-6-O-hydroxycinnamoyltransferase, encoded by HK40_RS04530.
- Caffeoyl-CoA + Delphinidin 3,5-diglucoside <=> CoA + Delphinidin 3-glucoside 5-caffoyl-glucoside + H+ in the cytoplasm. hydroxycinnamoyl-CoA:anthocyanidin 3,5-diglucoside 5-O-glucoside-6-O-hydroxycinnamoyltransferase, encoded by HK40_RS04530.
- 4-coumaroyl-CoA(4-) + Pelargonidin 3,5-di-beta-D-glucoside <=> Pelargonidin 3-O-beta-D-glucoside 5-O-(6-coumaroyl-beta-D-glucoside) + CoA in the cytoplasm. hydroxycinnamoyl-CoA:anthocyanidin 3,5-diglucoside 5-O-glucoside-6-O-hydroxycinnamoyltransferase, encoded by HK40_RS04530.
- 4-coumaroyl-CoA(4-) + Delphinidin 3,5-diglucoside <=> Delphinidin 3-O-beta-D-glucoside 5-O-(6-coumaroyl-beta-D-glucoside) + CoA in the cytoplasm. hydroxycinnamoyl-CoA:anthocyanidin 3,5-diglucoside 5-O-glucoside-6-O-hydroxycinnamoyltransferase, encoded by HK40_RS04530.
- Caffeoyl-CoA + Cyanin <=> Cyanidin 3-glucoside 5-caffeoylglucoside + CoA + H+ in the cytoplasm. hydroxycinnamoyl-CoA:anthocyanidin 3,5-diglucoside 5-O-glucoside-6-O-hydroxycinnamoyltransferase, encoded by HK40_RS04530.
- 4-coumaroyl-CoA(4-) + Cyanin <=> Cyanidin 3-O-beta-D-glucoside 5-O-(6-coumaroyl-beta-D-glucoside) + CoA in the cytoplasm. hydroxycinnamoyl-CoA:anthocyanidin 3,5-diglucoside 5-O-glucoside-6-O-hydroxycinnamoyltransferase, encoded by HK40_RS04530.
- 2-Hydroxy-2,3-dihydrogenistein <=> Genistein + H2O in the cytoplasm. 2-hydroxy-2,3-dihydrogenistein hydro-lyase (genistein-forming), encoded by WP_002894164.1.
- anthranilate + Malonyl-CoA <=> CoA + N-Malonylanthranilate in the cytoplasm. Malonyl-CoA:anthranilate N-malonyltransferase, encoded by WP_002889295.1 or HK40_RS08525.
- 4-Methylcatechol + O2 <=> 3-Methyl-cis,cis-muconate + 2 H+ in the cytoplasm. 4-Methylcatechol:oxygen 1,2-oxidoreductase(decyclizing), encoded by HK40_RS16520 or WP_002906469.1.
- NAD+ + (R)-Mandelate <=> Benzoylformate + H+ + NADH in the cytoplasm. (R)-mandelate:NAD+ 2-oxidoreductase, encoded by HK40_RS05890 or WP_002920570.1 or WP_002913227.1 or HK40_RS10950 or WP_002905425.1.
- O2 + Quercetin <=> 2-Protocatechoylphloroglucinolcarboxylate + carbon monoxide in the cytoplasm. quercetin:oxygen 2,3-oxidoreductase (decyclizing), encoded by WP_002898931.1 or WP_002920779.1.
- H2O + NAD+ + (R)-(+)-Citronellal <=> Citronellate + 2 H+ + NADH in the cytoplasm. (R)-(+)-Citronellal:NAD+ Oxidoreductase, encoded by WP_002920570.1 or HK40_RS05890 or WP_002913227.1 or HK40_RS10950 or WP_002905425.1.
- H2O + NAD+ + (S)-3,7-Dimethyloct-6-enal <=> Citronellate + 2 H+ + NADH in the cytoplasm. (S)-(-)-Citronellal:NAD+ Oxidoreductase, encoded by WP_002920570.1 or HK40_RS05890 or WP_002913227.1 or WP_002905425.1 or HK40_RS10950.
- trans-Cinnamate + UDPglucose <=> trans-Cinnamoyl beta-D-glucoside + UDP in the cytoplasm. UDPglucose:trans-cinnamate beta-D-glucosyltransferase, encoded by WP_002883321.1.
- 2,7,4-Trihydroxyisoflavanone <=> Daidzein + H2O in the cytoplasm. 2,7,4-trihydroxyisoflavanone hydro-lyase (daidzein-forming), encoded by WP_002894164.1.
- NADP+ + Thiomorpholine 3-carboxylate <=> 3,4-Dehydrothiomorpholine-3-carboxylate + H+ + NADPH in the cytoplasm. thiomorpholine-3-carboxylate:NADP+ 5,6-oxidoreductase, encoded by WP_002898812.1 or HK40_RS03810.
- NAD+ + Thiomorpholine 3-carboxylate <=> 3,4-Dehydrothiomorpholine-3-carboxylate + H+ + NADH in the cytoplasm. thiomorpholine-3-carboxylate:NAD+ 5,6-oxidoreductase, encoded by HK40_RS03810 or WP_002898812.1.
- Violaxanthin <=> Neoxanthin in the cytoplasm. violaxanthin-neoxanthin isomerase (epoxide-opening), encoded by HK40_RS11010 or HK40_RS01710 or HK40_RS18490.
- 9-cis-Neoxanthin <=> 9-cis-Violaxanthin in the cytoplasm. violaxanthin-neoxanthin isomerase (epoxide-opening), encoded by HK40_RS18490 or HK40_RS11010 or HK40_RS01710.

Genes: HK40_RS06180, WP_002894164.1, HK40_RS04530, WP_002889295.1, HK40_RS08525, HK40_RS16520, WP_002906469.1, HK40_RS08315, WP_002888841.1, HK40_RS05890, WP_002920570.1, WP_002913227.1, HK40_RS10950, WP_002905425.1, WP_002898931.1, WP_002920779.1, HK40_RS01120, WP_002907788.1, WP_002883321.1, WP_002898812.1, HK40_RS03810, HK40_RS11010, HK40_RS01710, HK40_RS18490